# Cationic antimicrobial peptide (CAMP) resistance - Shigella sp. PIB
KEGG pathway shig01503
Organism: Shigella sp. PIB (Prokaryotes > Bacteria > Enterobacteria > Shigella)
Projected from a reference pathway through KEGG orthologs, so not all of it need apply to this organism.
Only part of this genome's gene assignments is listed here.
Class: Human Diseases > Drug resistance: antimicrobial

Interactions and regulation (reference wiring, genes placed by orthology)
C18G peptide activates phoQ.
phoQ activates phoP.
phoP induces expression of pagP, arnB, arnC, arnT, arnE and pmrD.
pmrD activates basR.
basR induces expression of arnB, arnC, arnT, arnE and eptA.
sapA binds sapB.
sapD binds sapB.
sapF binds sapC.
nlpE activates cpxA.
lpxA activates KDO2-lipid A.
marA induces expression of tolC.

Genes
lpxA (LXH19_17870): UDP-N-acetylglucosamine acyltransferase [K00677; EC 2.3.1.129]
amiC (LXH19_04840): N-acetylmuramoyl-L-alanine amidase [K01448; EC 3.5.1.28]
amiA (LXH19_06895): N-acetylmuramoyl-L-alanine amidase [K01448; EC 3.5.1.28]
amiB (LXH19_19955): N-acetylmuramoyl-L-alanine amidase [K01448; EC 3.5.1.28]
dsbA (LXH19_21575): protein dithiol oxidoreductase (disulfide-forming) [K03673; EC 1.8.4.15]
eptA (LXH19_20270): phosphoethanolamine transferase EptA [K03760; EC 2.7.8.43]
ppiA (LXH19_01930): peptidyl-prolyl cis-trans isomerase A (cyclophilin A) [K03767; EC 5.2.1.8]
degP (LXH19_17960): serine protease Do [K04771; EC 3.4.21.107]
nlpE (LXH19_17810): copper homeostasis protein (lipoprotein) [K06079]
arnT (LXH19_07775): 4-amino-4-deoxy-L-arabinose transferase [K07264; EC 2.4.2.43]
phoQ (LXH19_13045): two-component system, OmpR family, sensor histidine kinase PhoQ [K07637; EC 2.7.13.3]
cpxA (LXH19_21300): two-component system, OmpR family, sensor histidine kinase CpxA [K07640; EC 2.7.13.3]
phoP (LXH19_13040): two-component system, OmpR family, response regulator PhoP [K07660]
basR (LXH19_20275): two-component system, OmpR family, response regulator BasR [K07771]
arnB (LXH19_07795): UDP-4-amino-4-deoxy-L-arabinose-oxoglutarate aminotransferase [K07806; EC 2.6.1.87]
arnC (LXH19_07790): undecaprenyl-phosphate 4-deoxy-4-formamido-L-arabinose transferase [K10012; EC 2.4.2.53]
tolC (LXH19_03510): outer membrane protein [K12340]
arnE (LXH19_07770): undecaprenyl phosphate-alpha-L-ara4N flippase subunit ArnE [K12962]
pagP (LXH19_15740): lipid IVA palmitoyltransferase [K12973; EC 2.3.1.251]
eptB (LXH19_00910): KDO II ethanolaminephosphotransferase [K12975; EC 2.7.8.42]
marA (LXH19_11165): AraC family transcriptional regulator, mar-sox-rob regulon activator [K13632]
sapA (LXH19_12190): cationic peptide transport system substrate-binding protein [K19226]
sapB (LXH19_12195): cationic peptide transport system permease protein [K19227]
sapC (LXH19_12200): cationic peptide transport system permease protein [K19228]
sapD (LXH19_12205): cationic peptide transport system ATP-binding protein [K19229]
sapF (LXH19_12210): cationic peptide transport system ATP-binding protein [K19230]
ldtC (LXH19_13125): L,D-transpeptidase [K19236]
pmrD (LXH19_07760): signal transduction protein PmrD [K19238]
